# Sulfur cycle - Glutamicibacter sp. ZJUTW
KEGG pathway glu01320
Organism: Glutamicibacter sp. ZJUTW (Prokaryotes > Bacteria > Actinomycetota > Glutamicibacter)
Genes are placed on KEGG's reference pathway by orthology. The organism may not use every step.
Class: Pathway map

Assimilatory sulfate reduction, sulfate => H2S (module M00176, partly present):
1) Sulfate => Adenylyl sulfate. ATP + Sulfate <=> Diphosphate + Adenylyl sulfate (R00529, EC 2.7.7.4). Catalysed by sulfate adenylyltransferase subunit 1: F0M17_09265; sulfate adenylyltransferase subunit 2: F0M17_09270.
2) Adenylyl sulfate => 3'-Phosphoadenylyl sulfate. Reaction R00509. No gene is listed for this step.
3) 3'-Phosphoadenylyl sulfate => Sulfite. Thioredoxin + 3'-Phosphoadenylyl sulfate <=> Thioredoxin disulfide + Sulfite + Adenosine 3',5'-bisphosphate (R02021, EC 1.8.4.8). Catalysed by phosphoadenosine phosphosulfate reductase: F0M17_09275.
4) Sulfite => Hydrogen sulfide. Hydrogen sulfide + 6 Oxidized ferredoxin + 3 H2O <=> Sulfite + 6 Reduced ferredoxin + 6 H+ (R00859, EC 1.8.7.1). Catalysed by sulfite reductase (ferredoxin): F0M17_09280.

Further reactions:
Hydrogen sulfide => L-Cysteine. O-Acetyl-L-serine + Hydrogen sulfide <=> L-Cysteine + Acetate (R00897, EC 2.5.1.47). Catalysed by cysteine synthase: cysK (F0M17_07860), F0M17_08995.

Modules complete in this genome:
Cysteine biosynthesis, serine => cysteine (M00021)
